# Phenylalanine metabolism - Pseudomonas sp. LPH1
KEGG pathway pslp00360
Organism: Pseudomonas sp. LPH1 (Prokaryotes > Bacteria > other Gammaproteobacteria > Pseudomonas)
The steps and any description are KEGG's general ones. This genome's genes are matched to them by orthology.
Only part of this genome's gene assignments is listed here.
Class: Metabolism > Amino acid metabolism

Reactions:
  Phenylpyruvate <=> L-Phenylalanine. L-Phenylalanine + 2-Oxoglutarate <=> Phenylpyruvate + L-Glutamate (R00694, EC 2.6.1.57). Catalysed by aromatic-amino-acid transaminase: BHQ29_12835.
  L-Phenylalanine => 2-Phenylacetamide. L-Phenylalanine + Oxygen <=> 2-Phenylacetamide + CO2 (R00698, EC 1.11.1.21). Catalysed by catalase-peroxidase: BHQ29_02275.
